Inositol phosphate metabolism in an organism or community that the file does not name
Subsystem of iNbom (maureencarey/paradigm), a genome-scale metabolic model of an organism or community that the file does not name. It holds 4 reactions and 12 genes.
The model file names no subsystems; reactions are grouped by the subsystem or pathway that their identifiers have in BiGG, VMH, KEGG or MetaCyc, so a group may be only a fragment of its pathway.

- ATP + 1-phosphatidyl-1D-myo-inositol 3-phosphate(3-) -> ADP + H+ + 1-phosphatidyl-1D-myo-inositol 3,5-bisphosphate(5-) in the cytoplasm. Phosphatidylinositol 3-phosphate 5-kinase (EC 2.7.1.150), encoded by NBO_3g0038 or NBO_4g0066 or NBO_66g0033 or NBO_70gi001 or NBO_278g0002 or NBO_507g0008 or NBO_1252g0001.
- H2O + Phosphatidylinositol 4,5-bisphosphate -> 1-phosphatidyl-1D-myo-inositol 4-phosphate(3-) + Phosphate in the cytoplasm. Phosphatidylinositol-4,5-bisphosphate 5-phosphatase (EC 3.1.3.36), encoded by NBO_32g0019 or NBO_481g0003 or NBO_597g0002.
- H2O + Myo-Inositol hexakisphosphate -> 2 H+ + Inositol 1,2,3,5,6-pentakisphosphate + Phosphate in the cytoplasm. Myo-inositol-hexakisphosphate 4-phosphohydrolase (EC 3.1.3.26, 3.1.3.62), encoded by NBO_361g0005.
- H2O + 1D-myo-Inositol 3-phosphate -> Myo-Inositol + Phosphate in the cytoplasm. 1D-myo-Inositol 3-phosphate phosphohydrolase (EC 3.1.3.25), encoded by NBO_364g0018.

Genes: NBO_3g0038, NBO_4g0066, NBO_66g0033, NBO_70gi001, NBO_278g0002, NBO_507g0008, NBO_1252g0001, NBO_32g0019, NBO_481g0003, NBO_597g0002, NBO_361g0005, NBO_364g0018